A KEGG organism pathway
Organism: Trueperella pyogenes TP8 (Prokaryotes > Bacteria > Actinomycetota > Trueperella)
Derived from the reference map by orthology, which does not show that the pathway is active here.

## Reaction sequence 1
1. Acetyl-[acyl-carrier protein] + Malonyl-[acyl-carrier protein] => Acetoacetyl-[acp]. Acetyl-[acyl-carrier protein] + Malonyl-[acyl-carrier protein] <=> Acetoacetyl-[acp] + CO2 + Acyl-carrier protein (R04355, EC 2.3.1.-). Catalysed by fatty acid synthase, bacteria type: X956_03665.
2. Acetoacetyl-[acp] => (3R)-3-Hydroxybutanoyl-[acyl-carrier protein]. (3R)-3-Hydroxybutanoyl-[acyl-carrier protein] + NADP+ <=> Acetoacetyl-[acp] + NADPH + H+ (R04533, EC 2.3.1.-). Catalysed by fatty acid synthase, bacteria type: X956_03665.
3. (3R)-3-Hydroxybutanoyl-[acyl-carrier protein] => But-2-enoyl-[acyl-carrier protein]. (3R)-3-Hydroxybutanoyl-[acyl-carrier protein] <=> But-2-enoyl-[acyl-carrier protein] + H2O (R04428, EC 2.3.1.-). Catalysed by fatty acid synthase, bacteria type: X956_03665.
4. But-2-enoyl-[acyl-carrier protein] => Butyryl-[acp]. Butyryl-[acp] + NAD+ <=> But-2-enoyl-[acyl-carrier protein] + NADH + H+ (R04429, EC 2.3.1.-). Catalysed by fatty acid synthase, bacteria type: X956_03665.
5. Butyryl-[acp] + Malonyl-[acyl-carrier protein] => 3-Oxohexanoyl-[acp]. Butyryl-[acp] + Malonyl-[acyl-carrier protein] <=> 3-Oxohexanoyl-[acp] + CO2 + Acyl-carrier protein (R04952, EC 2.3.1.-). Catalysed by fatty acid synthase, bacteria type: X956_03665.
6. 3-Oxohexanoyl-[acp] => (3R)-3-Hydroxyhexanoyl-[acyl-carrier protein]. (3R)-3-Hydroxyhexanoyl-[acyl-carrier protein] + NADP+ <=> 3-Oxohexanoyl-[acp] + NADPH + H+ (R04953, EC 2.3.1.-). Catalysed by fatty acid synthase, bacteria type: X956_03665.
7. (3R)-3-Hydroxyhexanoyl-[acyl-carrier protein] => trans-Hex-2-enoyl-[acp]. (3R)-3-Hydroxyhexanoyl-[acyl-carrier protein] <=> trans-Hex-2-enoyl-[acp] + H2O (R04954, EC 2.3.1.-). Catalysed by fatty acid synthase, bacteria type: X956_03665.
8. trans-Hex-2-enoyl-[acp] => Hexanoyl-[acp]. Hexanoyl-[acp] + NAD+ <=> trans-Hex-2-enoyl-[acp] + NADH + H+ (R04955, EC 2.3.1.-). Catalysed by fatty acid synthase, bacteria type: X956_03665.
9. Hexanoyl-[acp] + Malonyl-[acyl-carrier protein] => 3-Oxooctanoyl-[acp]. Hexanoyl-[acp] + Malonyl-[acyl-carrier protein] <=> 3-Oxooctanoyl-[acp] + CO2 + Acyl-carrier protein (R04957, EC 2.3.1.-). Catalysed by fatty acid synthase, bacteria type: X956_03665.
10. 3-Oxooctanoyl-[acp] => (3R)-3-Hydroxyoctanoyl-[acyl-carrier protein]. (3R)-3-Hydroxyoctanoyl-[acyl-carrier protein] + NADP+ <=> 3-Oxooctanoyl-[acp] + NADPH + H+ (R04536, EC 2.3.1.-). Catalysed by fatty acid synthase, bacteria type: X956_03665.
11. (3R)-3-Hydroxyoctanoyl-[acyl-carrier protein] => trans-Oct-2-enoyl-[acp]. (3R)-3-Hydroxyoctanoyl-[acyl-carrier protein] <=> trans-Oct-2-enoyl-[acp] + H2O (R04537, EC 2.3.1.-). Catalysed by fatty acid synthase, bacteria type: X956_03665.
12. trans-Oct-2-enoyl-[acp] => Octanoyl-[acp]. Octanoyl-[acp] + NAD+ <=> trans-Oct-2-enoyl-[acp] + NADH + H+ (R04958, EC 2.3.1.-). Catalysed by fatty acid synthase, bacteria type: X956_03665.
13. Octanoyl-[acp] + Malonyl-[acyl-carrier protein] => 3-Oxodecanoyl-[acp]. Octanoyl-[acp] + Malonyl-[acyl-carrier protein] <=> 3-Oxodecanoyl-[acp] + CO2 + Acyl-carrier protein (R04960, EC 2.3.1.-). Catalysed by fatty acid synthase, bacteria type: X956_03665.
14. 3-Oxodecanoyl-[acp] => (3R)-3-Hydroxydecanoyl-[acyl-carrier protein]. (3R)-3-Hydroxydecanoyl-[acyl-carrier protein] + NADP+ <=> 3-Oxodecanoyl-[acp] + NADPH (R04534, EC 2.3.1.-). Catalysed by fatty acid synthase, bacteria type: X956_03665.
15. (3R)-3-Hydroxydecanoyl-[acyl-carrier protein] => trans-Dec-2-enoyl-[acp]. (3R)-3-Hydroxydecanoyl-[acyl-carrier protein] <=> trans-Dec-2-enoyl-[acp] + H2O (R04535, EC 2.3.1.-). Catalysed by fatty acid synthase, bacteria type: X956_03665.
16. trans-Dec-2-enoyl-[acp] => Decanoyl-[acp]. Decanoyl-[acp] + NAD+ <=> trans-Dec-2-enoyl-[acp] + NADH + H+ (R04961, EC 2.3.1.-). Catalysed by fatty acid synthase, bacteria type: X956_03665.
17. Decanoyl-[acp] + Malonyl-[acyl-carrier protein] => 3-Oxododecanoyl-[acp]. Decanoyl-[acp] + Malonyl-[acyl-carrier protein] <=> 3-Oxododecanoyl-[acp] + CO2 + Acyl-carrier protein (R04963, EC 2.3.1.-). Catalysed by fatty acid synthase, bacteria type: X956_03665.
18. 3-Oxododecanoyl-[acp] => (3R)-3-Hydroxydodecanoyl-[acyl-carrier protein]. (3R)-3-Hydroxydodecanoyl-[acyl-carrier protein] + NADP+ <=> 3-Oxododecanoyl-[acp] + NADPH + H+ (R04964, EC 2.3.1.-). Catalysed by fatty acid synthase, bacteria type: X956_03665.
19. (3R)-3-Hydroxydodecanoyl-[acyl-carrier protein] => trans-Dodec-2-enoyl-[acp]. (3R)-3-Hydroxydodecanoyl-[acyl-carrier protein] <=> trans-Dodec-2-enoyl-[acp] + H2O (R04965, EC 2.3.1.-). Catalysed by fatty acid synthase, bacteria type: X956_03665.
20. trans-Dodec-2-enoyl-[acp] => Dodecanoyl-[acyl-carrier protein]. Dodecanoyl-[acyl-carrier protein] + NAD+ <=> trans-Dodec-2-enoyl-[acp] + NADH + H+ (R04724, EC 2.3.1.-). Catalysed by fatty acid synthase, bacteria type: X956_03665.
21. Dodecanoyl-[acyl-carrier protein] + Malonyl-[acyl-carrier protein] => 3-Oxotetradecanoyl-[acp]. Dodecanoyl-[acyl-carrier protein] + Malonyl-[acyl-carrier protein] <=> 3-Oxotetradecanoyl-[acp] + CO2 + Acyl-carrier protein (R04726, EC 2.3.1.-). Catalysed by fatty acid synthase, bacteria type: X956_03665.
22. 3-Oxotetradecanoyl-[acp] => (3R)-3-Hydroxytetradecanoyl-[acyl-carrier protein]. (3R)-3-Hydroxytetradecanoyl-[acyl-carrier protein] + NADP+ <=> 3-Oxotetradecanoyl-[acp] + NADPH + H+ (R04566, EC 2.3.1.-). Catalysed by fatty acid synthase, bacteria type: X956_03665.
23. (3R)-3-Hydroxytetradecanoyl-[acyl-carrier protein] => trans-Tetradec-2-enoyl-[acp]. (3R)-3-Hydroxytetradecanoyl-[acyl-carrier protein] <=> trans-Tetradec-2-enoyl-[acp] + H2O (R04568, EC 2.3.1.-). Catalysed by fatty acid synthase, bacteria type: X956_03665.
24. trans-Tetradec-2-enoyl-[acp] => Tetradecanoyl-[acp]. Tetradecanoyl-[acp] + NAD+ <=> trans-Tetradec-2-enoyl-[acp] + NADH + H+ (R04966, EC 2.3.1.-). Catalysed by fatty acid synthase, bacteria type: X956_03665.
25. Tetradecanoyl-[acp] + Malonyl-[acyl-carrier protein] => 3-Oxohexadecanoyl-[acp]. Tetradecanoyl-[acp] + Malonyl-[acyl-carrier protein] <=> 3-Oxohexadecanoyl-[acp] + CO2 + Acyl-carrier protein (R04968, EC 2.3.1.-). Catalysed by fatty acid synthase, bacteria type: X956_03665.
26. 3-Oxohexadecanoyl-[acp] => (3R)-3-Hydroxypalmitoyl-[acyl-carrier protein]. (3R)-3-Hydroxypalmitoyl-[acyl-carrier protein] + NADP+ <=> 3-Oxohexadecanoyl-[acp] + NADPH + H+ (R04543, EC 2.3.1.-). Catalysed by fatty acid synthase, bacteria type: X956_03665.
27. (3R)-3-Hydroxypalmitoyl-[acyl-carrier protein] => trans-Hexadec-2-enoyl-[acp]. (3R)-3-Hydroxypalmitoyl-[acyl-carrier protein] <=> trans-Hexadec-2-enoyl-[acp] + H2O (R04544, EC 2.3.1.-). Catalysed by fatty acid synthase, bacteria type: X956_03665.
28. trans-Hexadec-2-enoyl-[acp] => Hexadecanoyl-[acp]. Hexadecanoyl-[acp] + NAD+ <=> trans-Hexadec-2-enoyl-[acp] + NADH + H+ (R04969, EC 2.3.1.-). Catalysed by fatty acid synthase, bacteria type: X956_03665.

## Reaction sequence 2
1. Acetyl-CoA => Malonyl-CoA. ATP + Acetyl-CoA + HCO3- <=> ADP + Orthophosphate + Malonyl-CoA (R00742, EC 6.4.1.2). Catalysed by acetyl-CoA/propionyl-CoA/long-chain acyl-CoA carboxylase, biotin carboxylase, biotin carboxyl carrier protein: X956_03675.
2. Malonyl-CoA => Malonyl-[acyl-carrier protein]. Malonyl-CoA + Acyl-carrier protein <=> CoA + Malonyl-[acyl-carrier protein] (R01626, EC 2.3.1.-). Catalysed by fatty acid synthase, bacteria type: X956_03665.
3. From the substrate of step 1: Acetyl-CoA => Acetyl-[acyl-carrier protein]. Acetyl-CoA + Acyl-carrier protein <=> CoA + Acetyl-[acyl-carrier protein] (R01624, EC 2.3.1.-). Catalysed by fatty acid synthase, bacteria type: X956_03665.
4. Acetyl-[acyl-carrier protein] + Malonyl-[acyl-carrier protein] => Acetoacetyl-[acp]. Reaction R04355 (X956_03665), as in step 1 of reaction sequence 1.

## Further reactions
Hexadecanoic acid => Palmitoyl-CoA. ATP + Hexadecanoic acid + CoA <=> AMP + Palmitoyl-CoA + Diphosphate (R01280, EC 6.2.1.3). Catalysed by long-chain-fatty-acid---CoA ligase: X956_06740, X956_07215.
Hexadecanoyl-[acp] => 3-Oxostearoyl-[acp]. Hexadecanoyl-[acp] + Malonyl-[acyl-carrier protein] <=> 3-Oxostearoyl-[acp] + Acyl-carrier protein + CO2 (R07762, EC 2.3.1.-). Catalysed by fatty acid synthase, bacteria type: X956_03665.
3-Oxostearoyl-[acp] => (3R)-3-Hydroxyoctadecanoyl-[acyl-carrier protein]. 3-Oxostearoyl-[acp] + NADPH + H+ <=> (3R)-3-Hydroxyoctadecanoyl-[acyl-carrier protein] + NADP+ (R07763, EC 2.3.1.-). Catalysed by fatty acid synthase, bacteria type: X956_03665.
(3R)-3-Hydroxyoctadecanoyl-[acyl-carrier protein] => (2E)-Octadecenoyl-[acp]. (3R)-3-Hydroxyoctadecanoyl-[acyl-carrier protein] <=> (2E)-Octadecenoyl-[acp] + H2O (R07764, EC 2.3.1.-). Catalysed by fatty acid synthase, bacteria type: X956_03665.
(2E)-Octadecenoyl-[acp] => Octadecanoyl-[acyl-carrier protein]. (2E)-Octadecenoyl-[acp] + NADH + H+ <=> Octadecanoyl-[acyl-carrier protein] + NAD+ (R07765, EC 2.3.1.-). Catalysed by fatty acid synthase, bacteria type: X956_03665.
Hexadecanoyl-[acp] => Palmitoyl-CoA. Hexadecanoyl-[acp] + CoA <=> Palmitoyl-CoA + Acyl-carrier protein (R10700, EC 2.3.1.-). Catalysed by fatty acid synthase, bacteria type: X956_03665.

This pathway is Fatty acid metabolism - Trueperella pyogenes TP8.
KEGG pathway tpyo01212
Class: Pathway map

## Modules complete in this genome
beta-Oxidation, acyl-CoA synthesis (M00086)
Fatty acid biosynthesis, elongation (M00083)
